AGORA2 Staphylococcus aureus M0351: Lysine metabolism
Organism: Staphylococcus aureus M0351
8 reactions and 8 genes.

- L-Aspartate 4-semialdehyde + Pyruvate <-> 4-hydroxy-tetrahydrodipicolinate + H2O + H+ in the cytosol. 4-hydroxy-tetrahydrodipicolinate synthase, encoded by 1158524.3.1340.peg.
- 4-hydroxy-tetrahydrodipicolinate + H+ + NADH <-> H2O + NAD+ + 2,3,4,5-Tetrahydrodipicolinate in the cytosol. 4-hydroxy-tetrahydrodipicolinate reductase, encoded by 1158524.3.1341.peg.
- L-glutamate + H2O + H+ + 2,3,4,5-Tetrahydrodipicolinate -> LL-2,6-Diaminoheptanedioate + 2-Oxoglutarate in the cytosol. L,L-diaminopimelate aminotransferase (irreversible), encoded by 1158524.3.1342.peg.
- LL-2,6-Diaminoheptanedioate <-> meso-2,6-Diaminoheptanedioate in the cytosol. diaminopimelate epimerase (EC 5.1.1.7), encoded by UGW_RS10815.
- meso-2,6-Diaminoheptanedioate + H+ -> CO2 + L-lysine in the cytosol. diaminopimelate decarboxylase (EC 4.1.1.20), encoded by 1158524.3.1625_21.peg.
- H+ + L-lysine -> 1,5-Diaminopentane + CO2 in the cytosol. lysine decarboxylase (EC 4.1.1.18), encoded by UGW_RS06220.
- 2-Oxoglutarate + N6-Acetyl-LL-2,6-diaminoheptanedioate <-> N Acetyl L 2 amino 6 oxopimelate + L-glutamate in the cytosol. Acetyl-L,L-diaminopimelate aminotransferase (EC 2.6.1.-), encoded by 1158524.3.1343.peg.
- H2O + N6-Acetyl-LL-2,6-diaminoheptanedioate -> LL-2,6-Diaminoheptanedioate + Acetate in the cytosol. N-acetyl-L,L-diaminopimelate deacetylase irreversible, encoded by 1158524.3.1344_18.peg.